GCA_003697165.2 (dienerlab/2026_strain_course): reductive TCA cycle I
Organism: an organism or community that the file does not name
27 reactions and 21 genes.

- NAD + L-Malate <=> H+ + NADH + Oxaloacetate in the cytosol. (S)-malate:NAD+ oxidoreductase (EC 1.1.1.37), encoded by CP033092_2_489.
- L-Malate <=> H2O + Fumarate in the cytosol. (S)-malate hydro-lyase (fumarate-forming) (EC 4.2.1.2), encoded by CP033092_2_2272 or CP033092_2_2273 or CP033092_2_4051 or CP033092_2_4137 or CP033092_2_868.
- Fumarate + Menaquinol 8 => Succinate + Menaquinone 8 in the cytosol. fumarate reductase (EC 1.3.5.1), encoded by (CP033092_2_1252 or CP033092_2_3130 or CP033092_2_4034 or CP033092_2_4035) and CP033092_2_4036 and CP033092_2_4037.
- ATP + CoA + Succinate <=> Phosphate + ADP + Succinyl-CoA in the cytosol. Succinate:CoA ligase (ADP-forming) (EC 6.2.1.5), encoded by (CP033092_2_3125 or CP033092_2_4218) and (CP033092_2_3126 or CP033092_2_4219).
- Succinate + Ubiquinone-8 => Fumarate + Ubiquinol-8 in the cytosol. fumarate reductase complex (i.e. FRD, involved in anaerobic respiration, repressed in aerobic respiration) (EC 1.3.5.1), encoded by (CP033092_2_1252 or CP033092_2_3130 or CP033092_2_4034 or CP033092_2_4035) and CP033092_2_4036 and CP033092_2_4037.
- Fumarate + 2-Demethylmenaquinol 8 => Succinate + 2-Demethylmenaquinone 8 in the cytosol. fumarate reductase (EC 1.3.5.1), encoded by (CP033092_2_1252 or CP033092_2_3130 or CP033092_2_4034 or CP033092_2_4035) and CP033092_2_4036 and CP033092_2_4037.
- Succinate + Ubiquinone-6 => Fumarate + Ubiquinol-6 in the cytosol. Succinic dehydrogenase (EC 1.3.5.1), encoded by (CP033092_2_1252 or CP033092_2_3130 or CP033092_2_4034 or CP033092_2_4035) and CP033092_2_4036 and CP033092_2_4037.
- Fumarate + Menaquinol6 => Succinate + Menaquinone6 in the cytosol. fumarate reductase (EC 1.3.5.1), encoded by (CP033092_2_1252 or CP033092_2_3130 or CP033092_2_4034 or CP033092_2_4035) and CP033092_2_4036 and CP033092_2_4037.
- Fumarate [cytosol] + mql7 [extracellular space] <=> Succinate [cytosol] + Menaquinone 7 [extracellular space]. succinate dehydrogenase (menaquinol 7:0 proton) (EC 1.3.5.1), encoded by (CP033092_2_1252 or CP033092_2_3130 or CP033092_2_4034 or CP033092_2_4035) and CP033092_2_4036 and CP033092_2_4037.
- Fumarate [cytosol] + methymenaquinol 7 [extracellular space] => Succinate [cytosol] + methylmenaquinone 7 [extracellular space]. succinate dehydrogenase (methylmenaquinol 7: 0proton) (EC 1.3.5.1), encoded by (CP033092_2_1252 or CP033092_2_3130 or CP033092_2_4034 or CP033092_2_4035) and CP033092_2_4036 and CP033092_2_4037.
- Citrate <=> Isocitrate in the cytosol. citrate hydroxymutase (EC 4.2.1.3), encoded by CP033092_2_2504 or CP033092_2_3089 or CP033092_2_3447 or CP033092_2_3650.
- NADP + Isocitrate => CO2 + NADPH + 2-Oxoglutarate in the cytosol. Isocitrate:NADP+ oxidoreductase (decarboxylating) (EC 1.1.1.42), encoded by CP033092_2_2747.
- NADP + Isocitrate <=> H+ + NADPH + Oxalosuccinate in the cytosol. Isocitrate:NADP+ oxidoreductase (decarboxylating) (EC 1.1.1.42), encoded by CP033092_2_2747.
- H+ + Oxalosuccinate => CO2 + 2-Oxoglutarate in the cytosol. oxalosuccinate carboxy-lyase (2-oxoglutarate-forming) (EC 1.1.1.42), encoded by CP033092_2_2747.
- NADP + D-threo-Isocitric acid <=> H+ + NADPH + Oxalosuccinate in the cytosol. Isocitrate:NADP+ oxidoreductase (EC 1.1.1.42), encoded by CP033092_2_2747.
- NADP + D-erythro-Isocitric acid <=> H+ + NADPH + Oxalosuccinate in the cytosol. Isocitrate:NADP+ oxidoreductase (EC 1.1.1.42), encoded by CP033092_2_2747.
- Isocitrate <=> H2O + cis-Aconitate in the cytosol. isocitrate hydro-lyase (cis-aconitate-forming) (EC 4.2.1.3), encoded by CP033092_2_2504 or CP033092_2_3089 or CP033092_2_3447 or CP033092_2_3650.
- Citrate <=> H2O + cis-Aconitate in the cytosol. citrate hydro-lyase (cis-aconitate-forming) (EC 4.2.1.3), encoded by CP033092_2_2504 or CP033092_2_3089 or CP033092_2_3447 or CP033092_2_3650.
- D-threo-Isocitric acid <=> H2O + cis-Aconitate in the cytosol. isocitrate hydro-lyase (cis-aconitate-forming) (EC 4.2.1.3), encoded by CP033092_2_2504 or CP033092_2_3089 or CP033092_2_3447 or CP033092_2_3650.
- D-erythro-Isocitric acid <=> H2O + cis-Aconitate in the cytosol. isocitrate hydro-lyase (cis-aconitate-forming) (EC 4.2.1.3), encoded by CP033092_2_2504 or CP033092_2_3089 or CP033092_2_3447 or CP033092_2_3650.
- H+ + ATP + CoA + Itaconate <=> Phosphate + ADP + Itaconyl-CoA in the cytosol. Itaconate:CoA ligase (ADP-forming) (EC 6.2.1.5), encoded by (CP033092_2_3125 or CP033092_2_4218) and (CP033092_2_3126 or CP033092_2_4219).
- NAD + 3-(3,5-Diiodo-4-hydroxyphenyl)lactate <=> H+ + NADH + 3,5-Diiodo-4-hydroxyphenylpyruvate in the cytosol. 3-(3,5-Diiodo-4-hydroxyphenyl)lactate:NAD+ oxidoreductase (EC 1.1.1.37), encoded by CP033092_2_489.
- H+ + CO2 + Acetyl-CoA + 2 Reducedferredoxin <=> Pyruvate + CoA + 2 Oxidizedferredoxin in the cytosol. pyruvate ferredoxin oxidoreductase (EC 1.2.7.1), no gene assigned.
- Citrate <=> D-threo-Isocitric acid in the cytosol. citrate hydroxymutase (EC 4.2.1.3), encoded by CP033092_2_2504 or CP033092_2_3089 or CP033092_2_3447 or CP033092_2_3650.
- NADP + D-threo-Isocitric acid => CO2 + NADPH + 2-Oxoglutarate in the cytosol. Isocitrate:NADP+ oxidoreductase (decarboxylating) (EC 1.1.1.42), encoded by CP033092_2_2747.
- Citrate <=> D-erythro-Isocitric acid in the cytosol. citrate hydroxymutase (EC 4.2.1.3), encoded by CP033092_2_2504 or CP033092_2_3089 or CP033092_2_3447 or CP033092_2_3650.
- NADP + D-erythro-Isocitric acid => CO2 + NADPH + 2-Oxoglutarate in the cytosol. Isocitrate:NADP+ oxidoreductase (decarboxylating) (EC 1.1.1.42), encoded by CP033092_2_2747.